Arginine and Proline Metabolism in Saccharomyces cerevisiae S288C
Subsystem of iMM904 (cselig/COBRApy_tools), a genome-scale metabolic model of Saccharomyces cerevisiae S288C. It holds 33 reactions and 25 genes.

- 4 Guanidinobutanamide + H2O => 4 Guanidinobutanoate + Ammonium in the cytosol. amidase (EC 3.5.1.4), encoded by HER2 or AMD2.
- 2 ATP + L Glutamine + H2O + Bicarbonate => 2 ADP + Carbamoyl phosphate + L Glutamate + 2 H + Phosphate in the cytosol. carbamoyl phosphate synthase glutamine hydrolysing (EC 6.3.5.5), encoded by (CPA2 and CPA1) or URA2.
- Carbamoyl phosphate + Ornithine => L Citrulline + H + Phosphate in the cytosol. ornithine carbamoyltransferase irreversible (EC 2.1.3.3), encoded by ARG3.
- L Aspartate + ATP + L Citrulline <=> AMP + N omega L Arginino succinate + H + Diphosphate in the cytosol. argininosuccinate synthase reversible (EC 6.3.4.5), encoded by ARG1.
- N omega L Arginino succinate <=> L Arginine + Fumarate in the cytosol. argininosuccinate lyase (EC 4.3.2.1), encoded by ARG4.
- L Arginine + H2O => Ornithine + Urea in the cytosol. arginase (EC 3.5.3.1), encoded by CAR1.
- H + Ornithine => CO2 + Putrescine in the cytosol. Ornithine Decarboxylase (EC 4.1.1.17), encoded by SPE1.
- S Adenosylmethioninamine + Putrescine => 5 Methylthioadenosine + H + Spermidine in the cytosol. spermidine synthase (EC 2.5.1.16), encoded by SPE3.
- H2O [cytosol] + Spermidine [cytosol] + Ubiquinone 6 [mitochondria] => 1 3 Diaminopropane [cytosol] + 4 Aminobutanal [cytosol] + Ubiquinol 6 [mitochondria]. deoxyhypusine synthase cytosolicmitochondrial (EC 1.5.99.6), encoded by DYS1.
- S Adenosylmethioninamine + Spermidine => 5 Methylthioadenosine + H + Spermine in the cytosol. spermine synthase (EC 2.5.1.22), encoded by SPE4.
- 2 Oxoglutarate + Ornithine => L Glutamate + L Glutamate 5 semialdehyde in the cytosol. ornithine transaminase (EC 2.6.1.13), encoded by CAR2.
- L Glutamate 5 semialdehyde <=> 1 Pyrroline 5 carboxylate + H + H2O in the cytosol. L glutamate 5 semialdehyde dehydratase reversible, no gene assigned.
- 1 Pyrroline 5 carboxylate + 2 H + Nicotinamide adenine dinucleotide phosphate reduced => NADP+ + L Proline in the cytosol. pyrroline 5 carboxylate reductase (EC 1.5.1.2), encoded by PRO3.
- ATP + L Glutamate => ADP + L Glutamate 5 phosphate in the cytosol. glutamate 5 kinase (EC 2.7.2.11), encoded by PRO1.
- L Glutamate 5 phosphate + H + Nicotinamide adenine dinucleotide phosphate reduced => L Glutamate 5 semialdehyde + NADP+ + Phosphate in the cytosol. glutamate 5 semialdehyde dehydrogenase (EC 1.2.1.41), encoded by PRO2.
- L Glutamate 5 phosphate + H + Nicotinamide adenine dinucleotide reduced => L Glutamate 5 semialdehyde + NAD+ + Phosphate in the cytosol. glutamate 5 semialdehyde dehydrogenase (EC 1.2.1.41), encoded by PRO2.
- 2 Oxoglutarate + L erythro 4 Hydroxyglutamate => 4 Hydroxy 2 oxoglutarate + L Glutamate in the cytosol. L erythro 4 Hydroxyglutamate2 oxoglutarate aminotransferase (EC 2.6.1.1), encoded by AAT2.
- 2 Oxoglutarate + L erythro 4 Hydroxyglutamate => 4 Hydroxy 2 oxoglutarate + L Glutamate in the peroxisome. L erythro 4 Hydroxyglutamate2 oxoglutarate aminotransferase peroxisomal (EC 2.6.1.1), encoded by AAT2.
- L Glutamate 5 semialdehyde <=> 1 Pyrroline 5 carboxylate + H + H2O in the mitochondria. L glutamate 5 semialdehyde dehydratase reversible mitochondrial, no gene assigned.
- L 1 Pyrroline 3 hydroxy 5 carboxylate + 2 H + Nicotinamide adenine dinucleotide reduced => trans 4 Hydroxy L proline + NAD+ in the cytosol. L hydroxyproline reductase NAD (EC 1.5.1.2), encoded by PRO3.
- L 1 Pyrroline 3 hydroxy 5 carboxylate + 2 H + Nicotinamide adenine dinucleotide phosphate reduced => trans 4 Hydroxy L proline + NADP+ in the cytosol. L hydroxyproline reductase NADP (EC 1.5.1.2), encoded by PRO3.
- trans 4 Hydroxy L proline + NAD+ => L 1 Pyrroline 3 hydroxy 5 carboxylate + 2 H + Nicotinamide adenine dinucleotide reduced in the mitochondria. L hydroxyproline dehydrogenase NAD mitochondrial (EC 1.5.1.12), encoded by PUT2.
- L 1 Pyrroline 3 hydroxy 5 carboxylate + 2 H2O + NAD+ => L erythro 4 Hydroxyglutamate + H + Nicotinamide adenine dinucleotide reduced in the mitochondria. L 1 pyrroline 3 hydroxy 5 carboxylate dehydrogenase (EC 1.5.1.12), encoded by PUT2.
- L 4 Hydroxyglutamate semialdehyde + H2O + NAD+ <=> L erythro 4 Hydroxyglutamate + 2 H + Nicotinamide adenine dinucleotide reduced in the mitochondria. L 4 hydroxyglutamate semialdehyde dehydrogenase mitochondrial (EC 1.5.1.12), encoded by PUT2.
- 2 Oxoglutarate + L erythro 4 Hydroxyglutamate => 4 Hydroxy 2 oxoglutarate + L Glutamate in the mitochondria. L erythro 4 Hydroxyglutamate2 oxoglutarate aminotransferase mitochondrial (EC 2.6.1.1), encoded by AAT1.
- Acetyl CoA + L Glutamate => N Acetyl L glutamate + CoA + H in the mitochondria. N acteylglutamate synthase mitochondrial (EC 2.3.1.1), encoded by ARG7 or ARG2.
- N Acetyl L glutamate + ATP => N Acetyl L glutamyl 5 phosphate + ADP in the mitochondria. acetylglutamate kinase mitochondrial (EC 2.7.2.8), encoded by ARG56.
- N Acetyl L glutamyl 5 phosphate + H + Nicotinamide adenine dinucleotide phosphate reduced => N Acetyl L glutamate 5 semialdehyde + NADP+ + Phosphate in the mitochondria. N acetyl g glutamyl phosphate reductase irreversible mitochondrial (EC 1.2.1.38), encoded by ARG56.
- N Acetyl L glutamate 5 semialdehyde + L Glutamate => N2 Acetyl L ornithine + 2 Oxoglutarate in the mitochondria. acteylornithine transaminase irreversible mitochondrial (EC 2.6.1.11), encoded by ARG8.
- N2 Acetyl L ornithine + L Glutamate => N Acetyl L glutamate + Ornithine in the mitochondria. ornithine transacetylase irreversible mitochondrial (EC 2.3.1.35), encoded by ARG7.
- L 1 Pyrroline 3 hydroxy 5 carboxylate + H + H2O <=> L 4 Hydroxyglutamate semialdehyde in the mitochondria. L 1 Pyrroline 3 hydroxy 5 carboxylate spontaneous conversion to L 4 Hydroxyglutamate semialdehyde mitochondrial, no gene assigned.
- trans 4 Hydroxy L proline + NADP+ => L 1 Pyrroline 3 hydroxy 5 carboxylate + 2 H + Nicotinamide adenine dinucleotide phosphate reduced in the mitochondria. L hydroxyproline dehydrogenase NADP mitochondrial (EC 1.5.1.12), encoded by PUT2.
- NAD+ + L Proline => 1 Pyrroline 5 carboxylate + 2 H + Nicotinamide adenine dinucleotide reduced in the mitochondria. proline oxidase NAD mitochondrial (EC 1.5.1.2, 1.5.99.8), encoded by PUT1.